One subsystem of Burkholderia_pseudomallei_K96243_SEED_model (yw595/SEED), a genome-scale metabolic model of Burkholderia pseudomallei K96243: 3 reactions and 3 genes.

reaction | equation | compartment | EC | gene rule | PMID
MECDPDH | NADH + H+ + 2-C-methyl-D-erythritol2-4-cyclodiphosphate -> H2O + NAD + 1-Hydroxy-2-methyl-2-butenyl 4-diphosphate | cytosol | - | peg.4365 | -
1-hydroxy-2-methyl-2-(E)-butenyl 4-diphosphate reductase (ipdp) | NADH + H+ + 1-Hydroxy-2-methyl-2-butenyl 4-diphosphate -> H2O + NAD + Isopentenyldiphosphate | cytosol | 1.17.1.2 | (peg.2269) or (peg.3291) | -
1-hydroxy-2-methyl-2-(E)-butenyl 4-diphosphate reductase (dmpp) | NADH + H+ + 1-Hydroxy-2-methyl-2-butenyl 4-diphosphate -> H2O + NAD + DMAPP | cytosol | 1.17.1.2 | (peg.2269) or (peg.3291) | -

Genes: peg.2269, peg.3291, peg.4365

Subsystem: Isoprenoid Biosynthesis